Carbon fixation in photosynthetic organisms in Anabaena sp. 90
Subsystem of Path2Models BMID000000142207, a genome-scale metabolic model of Anabaena sp. 90. It holds 19 reactions and 21 genes.
The model assigns no subsystems; reactions are grouped by the KEGG pathway of their KEGG reaction, so a group may be only a fragment of its pathway. Arrows are two-way because the pipeline did not curate directions.

- D-fructofuranose 1,6-bisphosphate(4-) <-> D-glyceraldehyde 3-phosphate + glycerone phosphate in the intracellular. D-fructose-1,6-bisphosphate D-glyceraldehyde-3-phosphate-lyase (glycerone-phosphate-forming) (EC 4.1.2.13), encoded by ANA_C12684.
- H(+) + NADH(2-) + 3-phosphonato-D-glyceroyl phosphate(4-) <-> D-glyceraldehyde 3-phosphate + NAD(+) + phosphate in the intracellular. D-glyceraldehyde-3-phosphate:NAD+ oxidoreductase (phosphorylating) (EC 1.2.1.12, 1.2.1.13, 1.2.1.59), encoded by ANA_C12799 or ANA_C13129 or ANA_C12497.
- glycerone phosphate <-> D-glyceraldehyde 3-phosphate in the intracellular. D-glyceraldehyde-3-phosphate aldose-ketose-isomerase (EC 5.3.1.1), encoded by ANA_C12166.
- H(+) + 3-phosphonato-D-glyceroyl phosphate(4-) + NADPH <-> NADP(+) + D-glyceraldehyde 3-phosphate + phosphate in the intracellular. D-glyceraldehyde-3-phosphate:NADP+ oxidoreductase (phosphorylating) (EC 1.2.1.13, 1.2.1.59), encoded by ANA_C12497 or ANA_C12799 or ANA_C13129.
- sedoheptulose 7-phosphate(2-) + D-glyceraldehyde 3-phosphate <-> D-xylulose 5-phosphate(2-) + D-ribose 5-phosphate in the intracellular. Sedoheptulose-7-phosphate:D-glyceraldehyde-3-phosphate glycolaldehyde transferase (EC 2.2.1.1), encoded by ANA_C13813.
- D-ribulose 5-phosphate(2-) <-> D-ribose 5-phosphate in the intracellular. D-ribose-5-phosphate aldose-ketose-isomerase (EC 5.3.1.20, 5.3.1.6), encoded by ANA_C12594.
- D-xylulose 5-phosphate(2-) <-> D-ribulose 5-phosphate(2-) in the intracellular. D-Ribulose-5-phosphate 3-epimerase (EC 5.1.3.1), encoded by ANA_C10179.
- H(+) + D-ribulose 1,5-bisphosphate(4-) + ADP <-> D-ribulose 5-phosphate(2-) + ATP in the intracellular. ATP:D-ribulose-5-phosphate 1-phosphotransferase (EC 2.7.1.19), encoded by ANA_C12304 or ANA_C12737.
- D-xylulose 5-phosphate(2-) + D-erythrose 4-phosphate(2-) <-> D-glyceraldehyde 3-phosphate + beta-D-fructofuranose 6-phosphate(2-) in the intracellular. D-Fructose 6-phosphate:D-glyceraldehyde-3-phosphate glycolaldehyde transferase (EC 2.2.1.1), encoded by ANA_C13813.
- H2O + D-fructofuranose 1,6-bisphosphate(4-) <-> beta-D-fructofuranose 6-phosphate(2-) + phosphate in the intracellular. D-Fructose-1,6-bisphosphate 1-phosphohydrolase (EC 3.1.3.11), encoded by ANA_C12784 or ANA_C12974 or ANA_C11951.
- NAD(+) + (S)-malate <-> NADH(2-) + CO(2) + pyruvate in the intracellular. (S)-malate:NAD+ oxidoreductase (decarboxylating) (EC 1.1.1.38, 1.1.1.39, 1.1.1.40, 4.1.1.3), encoded by ANA_C12880.
- H(+) + oxaloacetate + phosphate <-> CO(2) + H2O + phosphoenolpyruvate in the intracellular. phosphate:oxaloacetate carboxy-lyase (adding phosphate;phosphoenolpyruvate-forming) (EC 4.1.1.31), encoded by ANA_C10835.
- 2 H(+) + 2 3-phospho-D-glycerate <-> D-ribulose 1,5-bisphosphate(4-) + CO(2) + H2O in the intracellular. 3-phospho-D-glycerate carboxy-lyase (dimerizing; D-ribulose-1,5-bisphosphate-forming) (EC 4.1.1.39), encoded by ANA_C11337 or ANA_C11339.
- CO(2) + ADP + phosphoenolpyruvate <-> ATP + oxaloacetate in the intracellular. ATP:oxaloacetate carboxy-lyase (transphosphorylating;phosphoenolpyruvate-forming) (EC 4.1.1.49), encoded by ANA_C10835.
- oxaloacetate + L-glutamate <-> 2-oxoglutarate + L-aspartate(1-) in the intracellular. L-Aspartate:2-oxoglutarate aminotransferase (EC 2.6.1.1), encoded by ANA_C11031.
- pyruvate + L-glutamate <-> 2-oxoglutarate + L-alanine zwitterion in the intracellular. L-Alanine:2-oxoglutarate aminotransferase (EC 2.6.1.2), encoded by ANA_C10532 or ANA_C20500 or ANA_C11031.
- D-erythrose 4-phosphate(2-) + glycerone phosphate <-> sedoheptulose 1,7-bisphosphate(4-) in the intracellular. Sedoheptulose 1,7-bisphosphate D-glyceraldehyde-3-phosphate-lyase (EC 4.1.2.-, 4.1.2.13), encoded by ANA_C12684.
- sedoheptulose 7-phosphate(2-) + phosphate <-> sedoheptulose 1,7-bisphosphate(4-) + H2O in the intracellular. Sedoheptulose 1,7-bisphosphate 1-phosphohydrolase (EC 3.1.3.11, 3.1.3.37), encoded by ANA_C12784.
- 3-phosphonato-D-glyceroyl phosphate(4-) + ADP <-> 3-phospho-D-glycerate + ATP in the intracellular. ATP:3-phospho-D-glycerate 1-phosphotransferase (EC 2.7.2.3), encoded by ANA_C12852.